Peroxisome - Serratia sp. NGAS9
KEGG pathway sern04146
Organism: Serratia sp. NGAS9 (Prokaryotes > Bacteria > Enterobacteria > Serratia)
Projected from a reference pathway through KEGG orthologs, so not all of it need apply to this organism.
Only part of this genome's gene assignments is listed here.
Class: Cellular Processes > Transport and catabolism

[Genes]
  nudC (GUC32_01365): NAD+ diphosphatase [K03426; EC 3.6.1.22]
  sodA (GUC32_00195): superoxide dismutase, Fe-Mn family [K04564; EC 1.15.1.1]
  sodB (GUC32_10825): superoxide dismutase, Fe-Mn family [K04564; EC 1.15.1.1]
